Pathway: Tyrosine metabolism - Rhodococcus sp. DN22
KEGG pathway rhoo00350
Organism: Rhodococcus sp. DN22 (Prokaryotes > Bacteria > Actinomycetota > Rhodococcus)
Projected from a reference pathway through KEGG orthologs, so not all of it need apply to this organism.
Only part of this genome's gene assignments is listed here.
Class: Metabolism > Amino acid metabolism

[Reactions]
- 4-Fumarylacetoacetate => Acetoacetate + Fumarate. Acetoacetate + Fumarate <=> 4-Fumarylacetoacetate + H2O (R01364, EC 3.7.1.2). Catalysed by fumarylacetoacetase: fahA (RA302_23075).
- Maleylpyruvate <=> 3-Fumarylpyruvate (R03868, EC 5.2.1.4). Catalysed by maleylpyruvate isomerase: RA302_10950.
